One subsystem of ModelinRefCondition_adcobhex_c (bgoli/cbmpy-dev), a genome-scale metabolic model of an organism or community that the file does not name: 19 reactions.
The model file names no subsystems; reactions are grouped by the subsystem or pathway that their identifiers have in BiGG, VMH, KEGG or MetaCyc, so a group may be only a fragment of its pathway.

1. Seryl-tRNA synthetase, EC 6.1.1.11
   ATP + L-Serine + tRNA(Ser) => Diphosphate + AMP + L-Seryl-tRNA(Ser)  (cytosol)

2. Threonyl-tRNA synthetase, EC 6.1.1.3
   ATP + L-Threonine + tRNA(Thr) => Diphosphate + AMP + L-Threonyl-tRNA(Thr)  (cytosol)

3. Prolyl-tRNA synthetase, EC 6.1.1.15
   ATP + L-Proline + tRNA(Pro) => Diphosphate + AMP + L-Prolyl-tRNA(Pro)  (cytosol)

4. Tryptophanyl-tRNA synthetase, EC 6.1.1.2
   ATP + L-Tryptophan + tRNA(Trp) => Diphosphate + AMP + L-Tryptophanyl-tRNA(Trp)  (cytosol)

5. Aspartyl-tRNA synthetase, EC 6.1.1.12, 6.1.1.23
   ATP + L-Aspartate + tRNA(Asp) => Diphosphate + AMP + L-Aspartyl-tRNA(Asp)  (cytosol)

6. Alanyl-tRNA synthetase, EC 6.1.1.7
   ATP + L-Alanine + tRNA(Ala) => Diphosphate + AMP + L-Alanyl-tRNA(Ala)  (cytosol)

7. Asparaginyl-tRNA synthetase, EC 6.1.1.22
   ATP + L-Asparagine + tRNA(Asn) => Diphosphate + AMP + L-Asparaginyl-tRNA(Asn)  (cytosol)

8. Arginyl-tRNA synthetase, EC 6.1.1.19
   ATP + L-Arginine + tRNA(Arg) => Diphosphate + AMP + L-Arginyl-tRNA(Arg)  (cytosol)

9. Lysyl-tRNA synthetase, EC 6.1.1.6
   ATP + L-Lysine + tRNA(Lys) => Diphosphate + AMP + L-Lysine-tRNA (Lys)  (cytosol)

10. Isoleucyl-tRNA synthetase, EC 6.1.1.5
   ATP + L-Isoleucine + tRNA(Ile) => Diphosphate + AMP + L-Isoleucyl-tRNA(Ile)  (cytosol)

11. Leucyl-tRNA synthetase, EC 6.1.1.4
   ATP + L-Leucine + tRNA(Leu) => Diphosphate + AMP + L-Leucyl-tRNA(Leu)  (cytosol)

12. Glycyl-tRNA synthetase, EC 6.1.1.14
   ATP + Glycine + tRNA(Gly) => Diphosphate + AMP + Glycyl-tRNA(Gly)  (cytosol)

13. Histidyl-tRNA synthetase, EC 6.1.1.21
   ATP + L-Histidine + tRNA(His) => Diphosphate + AMP + L-Histidyl-tRNA(His)  (cytosol)

14. Cysteinyl-tRNA synthetase, EC 6.1.1.15, 6.1.1.16
   ATP + L-Cysteine + tRNA(Cys) => Diphosphate + AMP + L-Cysteinyl-tRNA(Cys)  (cytosol)

15. Methionyl-tRNA synthetase, EC 6.1.1.10
   ATP + L-Methionine + tRNA(Met) => Diphosphate + AMP + L-Methionyl-tRNA (Met)  (cytosol)

16. Methionyl-tRNA formyltransferase, EC 2.1.2.9
   10-Formyltetrahydrofolate + L-Methionyl-tRNA (Met) => H+ + 5,6,7,8-Tetrahydrofolate + N-Formylmethionyl-tRNA  (cytosol)

17. tyrosyl-tRNA synthetase, EC 6.1.1.1
   ATP + L-Tyrosine + tRNA(Tyr) => Diphosphate + AMP + L-Tyrosyl-tRNA(Tyr)  (cytosol)

18. Valyl-tRNA synthetase, EC 6.1.1.9
   ATP + L-Valine + tRNA(Val) => Diphosphate + AMP + L-Valyl-tRNA(Val)  (cytosol)

19. Phenylalanyl-tRNA synthetase, EC 6.1.1.20
   ATP + L-Phenylalanine + tRNA(Phe) <=> Diphosphate + AMP + L-Phenylalanyl-tRNA(Phe)  (cytosol)

Subsystem: tRNA charging